RNA degradation - Thermococcus sp. P6
KEGG pathway thy03018
Organism: Thermococcus sp. P6 (Prokaryotes > Archaea > Methanobacteriota > Thermococcus)
Derived from the reference map by orthology, which does not show that the pathway is active here.
Class: Genetic Information Processing > Folding, sorting and degradation

The correct processing, quality control and turnover of cellular RNA molecules are critical to many aspects in the expression of genetic information. In eukaryotes, two major pathways of mRNA decay exist and both pathways are initiated by poly(A) shortening of the mRNA. In the 5' to 3' pathway, this is followed by decapping which then permits the 5' to 3' exonucleolytic degradation of transcripts. In the 3' to 5' pathway, the exosome, a large multisubunit complex, plays a key role. The exosome exists in archaeal cells, too. In bacteria, endoribonuclease E, a key enzyme involved in RNA decay and processing, organizes a protein complex called degradosome. RNase E or R interacts with the phosphate-dependent exoribonuclease polynucleotide phosphorylase, DEAD-box helicases, and additional factors in the RNA-degrading complex.

[Genes]
- A3L12_06140: RNA-binding protein [K07573]
- A3L12_00455: RNA-binding protein [K03679]
- A3L12_00465: RNA-binding protein [K12589]
- A3L12_00460: exonuclease [K11600]
- A3L12_00810: hypothetical protein [K01689; EC 4.2.1.11]
- eno (A3L12_04575): phosphopyruvate hydratase [K01689; EC 4.2.1.11]
- A3L12_06815: RNA helicase [K05592; EC 5.6.2.7]
- A3L12_00950: ribonuclease J [K12574; EC 3.1.-.-]
- A3L12_03015: thermosome subunit [K04077; EC 5.6.1.7]
- A3L12_07710: thermosome subunit [K04077; EC 5.6.1.7]
